# Sphingolipid metabolism - Burkholderia sp. THE68
KEGG pathway burt00600
Organism: Burkholderia sp. THE68 (Prokaryotes > Bacteria > Betaproteobacteria > Burkholderia)
The steps and any description are KEGG's general ones. This genome's genes are matched to them by orthology.
Only part of this genome's gene assignments is listed here.
Class: Metabolism > Lipid metabolism

Reactions:
* N-Acylsphingosine => Glucosylceramide. UDP-glucose + N-Acylsphingosine <=> UDP + Glucosylceramide (R01497, EC 2.4.1.80). Catalysed by ceramide glucosyltransferase: BTHE68_41590, BTHE68_49270.
* Gangliotriaosylceramide-II3 sulfate => Lactosylceramide sulfate. Gangliotriaosylceramide-II3 sulfate + H2O <=> Lactosylceramide sulfate + N-Acetyl-D-galactosamine (R12963, EC 3.2.1.52). Catalysed by hexosaminidase: BTHE68_12340.
* Globoside => alpha-D-Galactosyl-(1->4)-beta-D-galactosyl-(1->4)-beta-D-glucosyl-(1<->1)-ceramide. alpha-D-Galactosyl-(1->4)-beta-D-galactosyl-(1->4)-beta-D-glucosyl-(1<->1)-ceramide + N-Acetyl-D-galactosamine <=> Globoside + H2O (R04184, EC 3.2.1.52). Catalysed by hexosaminidase: BTHE68_12340.
* N-Acetyl-D-galactosaminyl-(N-acetylneuraminyl)-D-galactosyl-D-glucosylceramide => GM3. N-Acetyl-D-galactosaminyl-(N-acetylneuraminyl)-D-galactosyl-D-glucosylceramide + H2O <=> GM3 + N-Acetyl-D-galactosamine (R04586, EC 3.2.1.52). Catalysed by hexosaminidase: BTHE68_12340.
* GA2 => Lactosylceramide. GA2 + H2O <=> Lactosylceramide + N-Acetyl-D-galactosamine (R03492, EC 3.2.1.52). Catalysed by hexosaminidase: BTHE68_12340.
